One subsystem of Path2Models BMID000000142503, a genome-scale metabolic model of Cronobacter sakazakii ES15: 13 reactions and 11 genes.
The model assigns no subsystems; reactions are grouped by the KEGG pathway of their KEGG reaction, so a group may be only a fragment of its pathway. Arrows are two-way because the pipeline did not curate directions.

- L-cysteine zwitterion + [Enzyme]-cysteine <-> L-alanine zwitterion + [Enzyme]-S-sulfanylcysteine in the intracellular. L-cysteine:[ThiI] sulfurtransferase (EC 2.8.1.7), encoded by ES15_0993 or ES15_2246.
- [Enzyme]-S-sulfanylcysteine + C15813 <-> C15814 in the intracellular. R07461, encoded by ES15_2962.
- H(+) + ADP + 4-methyl-5-(2-phosphonatooxyethyl)thiazole(2-) <-> ATP + 5-(2-hydroxyethyl)-4-methylthiazole in the intracellular. ATP:4-methyl-5-(2-hydroxyethyl)-thiazole 2-phosphotransferase (EC 2.7.1.50), encoded by ES15_1374.
- 2-Methyl-4-amino-5-hydroxymethylpyrimidine diphosphate + ADP <-> ATP + 4-amino-2-methyl-5-phosphonatomethylpyrimidine(2-) in the intracellular. ATP:4-amino-2-methyl-5-phosphomethylpyrimidine phosphotransferase (EC 2.7.4.7), encoded by ES15_1375.
- H(+) + ADP + 4-amino-2-methyl-5-phosphonatomethylpyrimidine(2-) <-> ATP + 4-amino-5-hydroxymethyl-2-methylpyrimidine in the intracellular. ATP:4-amino-5-hydroxymethyl-2-methylpyrimidine 5-phosphotransferase (EC 2.7.1.49), encoded by ES15_1375.
- 4-amino-5-hydroxymethyl-2-methylpyrimidine <-> 5-amino-1-(5-phosphonato-D-ribosyl)imidazol-3-ium in the intracellular. R03472, encoded by ES15_3619.
- H(+) + 2-Methyl-4-amino-5-hydroxymethylpyrimidine diphosphate + 4-methyl-5-(2-phosphonatooxyethyl)thiazole(2-) <-> diphosphate(3-) + thiamine(1+) monophosphate(2-) in the intracellular. 2-methyl-4-amino-5-hydroxymethylpyrimidine-diphosphate:4-methyl-5-(2-phosphoethyl)-thiazole 2-methyl-4-aminopyridine-5-methenyltransferase (EC 2.5.1.3), encoded by ES15_3620.
- diphosphate(3-) + C15813 <-> C15810 + ATP in the intracellular. ATP:[ThiS] adenylyltransferase (EC 2.7.7.73), encoded by ES15_3621.
- ATP + thiamine(1+) monophosphate(2-) <-> ADP + Thiamine diphosphate in the intracellular. ATP:thiamin-phosphate phosphotransferase (EC 2.7.4.16), encoded by ES15_2968.
- H2O + Thiamine diphosphate <-> H(+) + thiamine(1+) monophosphate(2-) + phosphate in the intracellular. Thiamin diphosphate phosphohydrolase (EC 3.6.1.15), encoded by ES15_2968.
- H(+) + thiamine(1+) monophosphate(2-) + ADP <-> ATP + Thiamine in the intracellular. ATP:thiamine phosphotransferase (EC 2.7.1.89), encoded by ES15_2380.
- H2O + thiamine(1+) monophosphate(2-) <-> phosphate + Thiamine in the intracellular. thiamin monophosphate phosphohydrolase (EC 3.1.3.-), encoded by ES15_2380.
- H(+) + pyruvate + D-glyceraldehyde 3-phosphate <-> CO(2) + 1-deoxy-D-xylulose 5-phosphate(2-) in the intracellular. 1-Deoxy-D-xylulose-5-phosphate pyruvate-lyase (carboxylating) (EC 2.2.1.7), encoded by ES15_2965.

Subsystem: Thiamine metabolism